One subsystem of filtered-Reactions.tbl (DriesClose/Validation-PaRMMoSaHN), a genome-scale metabolic model of an organism or community that the file does not name: 6 reactions and 1 gene.

reaction | equation | compartment | EC | gene rule | PMID
ATP:NAD+ 2'-phosphotransferase | ATP + NAD → H+ + ADP + NADP | cytosol | 2.7.1.23 | KDHFCO_02020 | -
NAD kinase (GTP) | NAD + GTP → H+ + NADP + GDP | cytosol | 2.7.1.23 | KDHFCO_02020 | -
NAD kinase (dATP) | NAD + dATP → H+ + NADP + dADP | cytosol | 2.7.1.23 | KDHFCO_02020 | -
NAD kinase (dGTP) | NAD + dGTP → H+ + NADP + dGDP | cytosol | 2.7.1.23 | KDHFCO_02020 | -
NAD kinase (dCTP) | NAD + dCTP → H+ + NADP + dCDP | cytosol | 2.7.1.23 | KDHFCO_02020 | -
NAD kinase (dTTP) | NAD + TTP → H+ + NADP + dTDP | cytosol | 2.7.1.23 | KDHFCO_02020 | -

Subsystem: NAD phosphorylation and dephosphorylation